Glyoxylate and dicarboxylate metabolism in an organism or community that the file does not name
Subsystem of SRR9220428.asm1 (Gibbons-Lab/2021_microbiome_course_data), a genome-scale metabolic model of an organism or community that the file does not name. It holds 5 reactions and 12 genes.
The model file names no subsystems; reactions are grouped by the subsystem or pathway that their identifiers have in BiGG, VMH, KEGG or MetaCyc, so a group may be only a fragment of its pathway.

1. 2-dehydro-3-deoxy-phosphogluconate aldolase, EC 4.1.3.16, 4.1.3.42
   4 Hydroxy 2 oxoglutarate <-> Glyoxylate + Pyruvate  (cytosol)
   Genes: k141_108_36 or k141_178_48

2. Glyoxylate oxidase
   Glyoxylate + H2O + NAD+ -> 2 H+ + NADH + Oxalate  (cytosol)
   Genes: k141_101_18

3. Glycolate oxidase, EC 1.1.3.15
   Glycolate + O2 -> Glyoxylate + Hydrogen peroxide  (cytosol)
   Genes: k141_162_7 or (k141_162_5 and k141_162_6) or (k141_162_5 and k141_162_6 and k141_162_7)

4. (3R)-3-Hydroxybutanoyl-CoA hydro-lyase, EC 4.2.1.55
   (R)-3-Hydroxybutyryl-CoA <-> Crotonoyl-CoA + H2O  (cytosol)
   Genes: k141_56_60 or k141_56_61 or k141_6_1 or k141_6_7

5. Tartronate semialdehyde reductase (NADP)
   2-Hydroxy-3-oxopropanoate + H+ + NADPH -> (R)-Glycerate + NADP+  (cytosol)
   Genes: k141_147_13 or k141_162_156

Genes: k141_108_36, k141_178_48, k141_101_18, k141_162_7, k141_162_5, k141_162_6, k141_56_60, k141_56_61, k141_6_1, k141_6_7, k141_147_13, k141_162_156